Aminobenzoate degradation in Porphyromonas gingivalis
Subsystem of Porphyromonas_gingivalis_strain_A7436_SEED_model (emmamglass/reconstructor), a genome-scale metabolic model of Porphyromonas gingivalis. It holds 3 reactions and 3 genes.
The model file names no subsystems; reactions are grouped by the subsystem or pathway that their identifiers have in BiGG, VMH, KEGG or MetaCyc, so a group may be only a fragment of its pathway.

reaction | equation | compartment | EC | gene rule | PMID
rxn07622 | H2O + Dihydrophloroglucinol ⇌ H+ + 3-Hydroxy-5-oxohexanoate | cytosol_0 | 3.7.1.- | fig|837.83.peg.210 | -
4-Nitrophenyl phosphate phosphohydrolase | H2O + 4-Nitrophenyl phosphate → Phosphate + PNP | cytosol_0 | 3.1.3.1, 3.1.3.2, 3.1.3.41 | fig|837.83.peg.1164 | -
4 hydroxybenzoate carboxy lyase phenol forming | H+ + 4-Hydroxybenzoate ⇌ CO2 + Phenol | cytosol_0 | 4.1.1.61 | fig|837.83.peg.1089 | -